Model Exported from COBRA Toolbox (ZenglerLab/Thauera): Cysteine Metabolism
Organism: an organism or community that the file does not name
15 reactions and 14 genes.

1. Sulfate adenyltransferase, EC 2.7.7.4
   ATP + H2O + Sulfate + GTP => Phosphate + GDP + Diphosphate + Adenosine 5'-phosphosulfate  (unknownCompartment1)
   Genes: TMZ1T_RS03875 or (TMZ1T_RS06865 and TMZ1T_RS03870) or TMZ1T_RS06870

2. Adenylyl-sulfate kinase, EC 2.7.1.25
   ATP + Adenosine 5'-phosphosulfate => H+ + ADP + 3'-Phosphoadenylyl sulfate  (unknownCompartment1)
   Genes: TMZ1T_RS06870

3. Phosphoadenylyl-sulfate reductase (thioredoxin), EC 1.8.4.8
   3'-Phosphoadenylyl sulfate + Reduced thioredoxin => 2 H+ + Sulfite + Oxidized thioredoxin + Adenosine 3',5'-bisphosphate  (unknownCompartment1)
   Genes: TMZ1T_RS03880

4. 3,5-bisphosphate nucleotidase, EC 3.1.3.7, 3.1.3.97
   Adenosine 3',5'-bisphosphate + H2O => Phosphate + AMP  (unknownCompartment1)
   Genes: TMZ1T_RS08320

5. Sulfite reductase (NADPH2), EC 1.8.1.2
   5 H+ + Sulfite + 3 Nicotinamide adenine dinucleotide phosphate - reduced => Hydrogen sulfide + 3 Nicotinamide adenine dinucleotide phosphate + 3 H2O  (unknownCompartment1)

6. Cysteine synthase, EC 2.5.1.47, 2.5.1.65
   Hydrogen sulfide + O-Acetyl-L-serine => H+ + Acetate + L-Cysteine  (unknownCompartment1)
   Genes: TMZ1T_RS02675 or TMZ1T_RS14490

7. Cysteine Desulfhydrase, EC 4.4.1.1, 4.4.1.28, 4.4.1.8
   L-Cysteine + H2O => Hydrogen sulfide + Ammonium + Pyruvate  (unknownCompartment1)
   Genes: TMZ1T_RS08855

8. L-cysteine-S-conjugate thiol-lyase (deaminating; 2-aminoprop-2-enoate-forming)
   H2O + L-Cysteine-S-conjugate <=> Ammonium + Pyruvate + Thiol  (unknownCompartment1)
   Genes: TMZ1T_RS17905

9. Cysteine transaminase, EC 2.6.1.1, 2.6.1.3
   2-Oxoglutarate + L-Cysteine => L-Glutamate + Mercaptopyruvate  (unknownCompartment1)
   Genes: TMZ1T_RS11585

10. Phosphoadenylyl-sulfate reductase (glutaredoxin), EC 1.8.4.8
   3'-Phosphoadenylyl sulfate + Glutaredoxin (reduced) => 2 H+ + Sulfite + Adenosine 3',5'-bisphosphate + Glutaredoxin (oxidized)  (unknownCompartment1)

11. Serine O-acetyltransferase, EC 2.3.1.30
   L-Serine + Acetyl-CoA <=> O-Acetyl-L-serine + Coenzyme A  (unknownCompartment1)
   Genes: TMZ1T_RS10920

12. O-acetyl-L-serine sulfhydrylase, EC 2.5.1.47
   Thiosulfate + O-Acetyl-L-serine => Acetate + S-Sulfo-L-cysteine  (unknownCompartment1)
   Genes: TMZ1T_RS14490

13. S-sulfo-L-cysteine sulfite lyase
   2 Reduced glutathione + S-Sulfo-L-cysteine => H+ + Sulfite + L-Cysteine + Oxidized glutathione  (unknownCompartment1)

14. Alanyl aminopeptidase (cys-gly), EC 3.4.11.1, 3.4.11.2, 3.4.11.23
   Cys Gly + H2O => L-Cysteine + Glycine  (unknownCompartment1)
   Genes: TMZ1T_RS13210

15. L-cysteine sulfinic acid desulfurase, EC 4.1.1.12, 4.4.1.1
   2 H+ + 3-Sulfino-L-alanine => L-Alanine + Sulfur dioxide  (unknownCompartment1)
   Genes: TMZ1T_RS09395

Genes: TMZ1T_RS08855, TMZ1T_RS03875, TMZ1T_RS06865, TMZ1T_RS03870, TMZ1T_RS06870, TMZ1T_RS10920, TMZ1T_RS02675, TMZ1T_RS14490, TMZ1T_RS08320, TMZ1T_RS03880, TMZ1T_RS13210, TMZ1T_RS09395, TMZ1T_RS11585, TMZ1T_RS17905